4-aminobutanoate degradation V in an organism or community that the file does not name
Subsystem of GCA_900200035.1 (dienerlab/2026_strain_course), a genome-scale metabolic model of an organism or community that the file does not name. It holds 11 reactions and 13 genes.

- Propionate + Lactoyl-CoA ⇌ H+ + L-Lactate + Propionyl-CoA in the cytosol. lactoyl-CoA:propanoate CoA-transferase (EC 2.8.3.1), encoded by (FZTC01000019_1_574 and (FZTC01000019_1_575 or FZTC01000034_1_27)) or FZTC01000019_1_551 or FZTC01000045_1_38.
- Acetyl-CoA + Propionate ⇌ Acetate + Propionyl-CoA in the cytosol. Acetyl-CoA:propanoate CoA-transferase (EC 2.8.3.1), encoded by (FZTC01000019_1_574 and (FZTC01000019_1_575 or FZTC01000034_1_27)) or FZTC01000019_1_551 or FZTC01000045_1_38.
- Acetate + Butyryl-CoA ⇌ Acetyl-CoA + Butyrate in the cytosol. Butanoyl-CoA:acetate CoA-transferase (EC 2.8.3.1, 2.8.3.8), encoded by FZTC01000019_1_574 and (FZTC01000019_1_575 or FZTC01000034_1_27).
- Acetate + Acetoacetyl-CoA ⇌ Acetyl-CoA + Acetoacetate in the cytosol. Acetoacetyl-CoA:acetate CoA-transferase (EC 2.8.3.1, 2.8.3.8), encoded by FZTC01000021_1_70 or FZTC01000034_1_77.
- Acetate + Lactoyl-CoA ⇌ H+ + L-Lactate + Acetyl-CoA in the cytosol. rxn03798 (EC 2.8.3.1), encoded by (FZTC01000019_1_574 and (FZTC01000019_1_575 or FZTC01000034_1_27)) or FZTC01000019_1_551 or FZTC01000045_1_38.
- H+ + Acetyl-CoA + 3-Hydroxy-5-oxohexanoate ⇌ Acetate + 3-Hydroxy-5-oxohexanoyl-CoA in the cytosol. 3-hydroxy-5-oxohexanoyl-CoA:acetate CoA-transferase (EC 2.8.3.1, 2.8.3.8), encoded by FZTC01000019_1_574 and (FZTC01000019_1_575 or FZTC01000034_1_27).
- Acetate + Acyl-CoA → H+ + Acetyl-CoA + Alkanate in the cytosol. Acyl-CoA:acetate CoA-transferase (EC 2.8.3.1, 2.8.3.8), encoded by FZTC01000019_1_574 and (FZTC01000019_1_575 or FZTC01000034_1_27).
- Acetyl-CoA + Hexanoate ⇌ Acetate + Hexanoyl-CoA in the cytosol. Acetyl-CoA:hexanoate-CoA transferase (EC 2.8.3.1, 2.8.3.8), encoded by FZTC01000019_1_574 and (FZTC01000019_1_575 or FZTC01000034_1_27).
- H2O + NAD + L-Glutamate ⇌ H+ + NH3 + NADH + 2-Oxoglutarate in the cytosol. L-Glutamate:NAD+ oxidoreductase (deaminating) (EC 1.4.1.3), encoded by FZTC01000017_1_291 or FZTC01000019_1_119.
- 2-Oxoglutarate + beta-Alanine ⇌ L-Glutamate + 3-Oxopropanoate in the cytosol. beta-alanine:2-oxoglutarate aminotransferase (EC 2.6.1.19), encoded by FZTC01000015_1_513 or FZTC01000019_1_286 or FZTC01000034_1_237 or FZTC01000052_1_95.
- 2-Oxoglutarate + GABA ⇌ L-Glutamate + 4-Oxobutanoate in the cytosol. 4-Aminobutanoate:2-oxoglutarate aminotransferase (EC 2.6.1.19), encoded by FZTC01000015_1_513 or FZTC01000019_1_286 or FZTC01000034_1_237 or FZTC01000052_1_95.

Genes: FZTC01000017_1_291, FZTC01000019_1_119, FZTC01000015_1_513, FZTC01000019_1_286, FZTC01000034_1_237, FZTC01000052_1_95, FZTC01000019_1_574, FZTC01000019_1_575, FZTC01000034_1_27, FZTC01000019_1_551, FZTC01000045_1_38, FZTC01000021_1_70, FZTC01000034_1_77